One subsystem of Path2Models BMID000000141021, a genome-scale metabolic model of Borrelia afzelii (strain PKo): 4 reactions and 2 genes.
The model assigns no subsystems; reactions are grouped by the KEGG pathway of their KEGG reaction, so a group may be only a fragment of its pathway. Arrows are two-way because the pipeline did not curate directions.

1. 2-Phospho-D-glycerate 2,3-phosphomutase, EC 5.4.2.1, 5.4.2.4
   3-phospho-D-glycerate <-> 2-phospho-D-glycerate  (intracellular)
   Genes: BAPKO_0702

2. S-aminomethyldihydrolipoylprotein:(6S)-tetrahydrofolate aminomethyltransferase (ammonia-forming), EC 2.1.2.10
   NH4(+) + dihydrolipoylprotein + (6R)-5,10-methylenetetrahydrofolate <-> (6S)-5,6,7,8-tetrahydrofolate + S(8)-aminomethyldihydrolipoylprotein  (intracellular)
   Genes: BAPKO_0634

3. 5,10-Methylenetetrahydrofolate:glycine hydroxymethyltransferase, EC 2.1.2.1
   (6R)-5,10-methylenetetrahydrofolate + H2O + glycine <-> L-serine + (6S)-5,6,7,8-tetrahydrofolate  (intracellular)
   Genes: BAPKO_0634

4. L-Serine:glyoxylate aminotransferase, EC 2.6.1.45
   L-serine + glyoxylate <-> glycine + 3-hydroxypyruvate  (intracellular)
   Genes: BAPKO_0634

Genes: BAPKO_0702, BAPKO_0634

Subsystem: Glycine, serine and threonine metabolism